AGORA2 Streptococcus mutans KK23: Lysine metabolism
Organism: Streptococcus mutans KK23
10 reactions and 11 genes.

- N2-Acetyl-L-aminoadipyl-delta-phosphate + Nicotinamide adenine dinucleotide phosphate - reduced → N2-Acetyl-L-aminoadipate semialdehyde + Nicotinamide adenine dinucleotide phosphate + hydrogenphosphate in the cytosol. Lysine biosynthesis AAA pathway 2/AcetylCoA to Lysine, encoded by D818_RS04735 or WP_002309553.1.
- Water + Lysopine + Nicotinamide adenine dinucleotide phosphate ⇌ proton + L-lysine + Nicotinamide adenine dinucleotide phosphate - reduced + Pyruvate in the cytosol. N2-(D-1-carboxylethyl)-L-lysine:NADP+ oxidoreductase (L-lysine-forming), encoded by D818_RS08510 or WP_002263447.1.
- L-Aspartate 4-semialdehyde + Pyruvate ⇌ 4-hydroxy-tetrahydrodipicolinate + Water + proton in the cytosol. 4-hydroxy-tetrahydrodipicolinate synthase, encoded by 1257039.3.884.peg.
- 4-hydroxy-tetrahydrodipicolinate + proton + Nicotinamide adenine dinucleotide - reduced ⇌ Water + Nicotinamide adenine dinucleotide + 2,3,4,5-Tetrahydrodipicolinate in the cytosol. 4-hydroxy-tetrahydrodipicolinate reductase, encoded by 1257039.3.808.peg.
- L-glutamate + Water + proton + 2,3,4,5-Tetrahydrodipicolinate → LL-2,6-Diaminoheptanedioate + 2-Oxoglutarate in the cytosol. L,L-diaminopimelate aminotransferase (irreversible), encoded by 1257039.3.1159.peg.
- LL-2,6-Diaminoheptanedioate ⇌ meso-2,6-Diaminoheptanedioate in the cytosol. diaminopimelate epimerase (EC 5.1.1.7), encoded by WP_002271134.1.
- 2-Oxoglutarate + N6-Acetyl-LL-2,6-diaminoheptanedioate ⇌ N Acetyl L 2 amino 6 oxopimelate + L-glutamate in the cytosol. Acetyl-L,L-diaminopimelate aminotransferase (EC 2.6.1.-), encoded by 1257039.3.251.peg.
- Nicotinamide adenine dinucleotide + 2,3,4,5-Tetrahydrodipicolinate ⇌ 2,3-Dihydrodipicolinate + proton + Nicotinamide adenine dinucleotide - reduced in the cytosol. 2,3,4,5-Tetrahydrodipicolinate:NAD+ oxidoreductase, encoded by WP_002277616.1.
- 2,3-Dihydrodipicolinate + proton + Nicotinamide adenine dinucleotide phosphate - reduced → Nicotinamide adenine dinucleotide phosphate + 2,3,4,5-Tetrahydrodipicolinate in the cytosol. dihydrodipicolinate reductase (NADPH) (EC 1.3.1.26), encoded by WP_002277616.1.
- Water + N6-Acetyl-LL-2,6-diaminoheptanedioate → LL-2,6-Diaminoheptanedioate + Acetate in the cytosol. N-acetyl-L,L-diaminopimelate deacetylase irreversible, encoded by D818_RS01285.

Genes: 1257039.3.1159.peg, 1257039.3.808.peg, 1257039.3.884.peg, D818_RS04735, WP_002309553.1, 1257039.3.251.peg, D818_RS08510, WP_002263447.1, D818_RS01285, WP_002271134.1, WP_002277616.1